Escherichia_coli_K12_SEED_model (yw595/SEED): Aminoacyl-tRNA biosynthesis
Organism: Escherichia coli K-12
18 reactions and 18 genes.
The model file names no subsystems; reactions are grouped by the subsystem or pathway that their identifiers have in BiGG, VMH, KEGG or MetaCyc, so a group may be only a fragment of its pathway.

- ATP + L-Alanine + H+ + tRNA(Ala) => PPi + AMP + L-Alanyl-tRNA in the cytosol. L-Alanine:tRNA(Ala) ligase (AMP-forming) (EC 6.1.1.7), encoded by alaS [b2697].
- ATP + L-Arginine + H+ + tRNA(Arg) => PPi + AMP + L-Arginyl-tRNA in the cytosol. L-Arginine:tRNA(Arg) ligase (AMP-forming) (EC 6.1.1.19), encoded by argS [b1876].
- ATP + H+ + L-Asparagine + tRNA(Asn) => PPi + AMP + Asn-tRNA(Asn) in the cytosol. L-Asparagine:tRNA(Asn) ligase (AMP-forming) (EC 6.1.1.22), encoded by asnS [b0930].
- ATP + L-Aspartate + H+ + tRNA(Asp) => PPi + AMP + L-Aspartyl-tRNA(Asp) in the cytosol. L-Aspartate:tRNA(Asp) ligase (AMP-forming) (EC 6.1.1.12), encoded by aspS [b1866].
- ATP + H+ + L-Cysteine + tRNA(Cys) => PPi + AMP + L-Cysteinyl-tRNA(Cys) in the cytosol. L-Cysteine:tRNA(Cys) ligase (AMP-forming) (EC 6.1.1.16), encoded by cysS [b0526].
- ATP + L-Glutamine + H+ + tRNA(Gln) => PPi + AMP + Gln-tRNA(Gln) in the cytosol. L-Glutamine:tRNA(Gln) ligase (AMP-forming) (EC 6.1.1.18), encoded by glnS [b0680].
- ATP + Glycine + H+ + tRNA(Gly) => PPi + AMP + Glycyl-tRNA(Gly) in the cytosol. Glycine:tRNA(Gly) ligase (AMP-forming) (EC 6.1.1.14), encoded by b3559andb3560.
- ATP + H+ + L-Histidine + tRNA(His) => PPi + AMP + L-Histidyl-tRNA(His) in the cytosol. L-Histidine:tRNA(His) ligase (AMP-forming) (EC 6.1.1.21), encoded by hisS [b2514].
- ATP + H+ + L-Isoleucine + tRNA(Ile) => PPi + AMP + L-Isoleucyl-tRNA(Ile) in the cytosol. L-Isoleucine:tRNA(Ile) ligase (AMP-forming) (EC 6.1.1.5), encoded by ileS [b0026].
- ATP + H+ + L-Leucine + tRNA(Leu) => PPi + AMP + L-Leucyl-tRNA in the cytosol. L-Leucine:tRNA(Leu) ligase (AMP-forming) (EC 6.1.1.4), encoded by leuS [b0642].
- ATP + L-Methionine + H+ + tRNA(Met) => PPi + AMP + L-Methionyl-tRNA in the cytosol. L-Methionine:tRNAMet ligase (AMP-forming) (EC 6.1.1.10), encoded by metG [b2114].
- ATP + L-Phenylalanine + H+ + tRNA(Phe) => PPi + AMP + L-Phenylalanyl-tRNA(Phe) in the cytosol. L-Phenylalanine:tRNA(Ala) ligase (AMP-forming) (EC 6.1.1.20), encoded by b1713andb1714.
- ATP + H+ + L-Proline + tRNA(Pro) => PPi + AMP + L-Prolyl-tRNA(Pro) in the cytosol. L-Proline:tRNA(Pro) ligase (AMP-forming) (EC 6.1.1.15), encoded by proS [b0194].
- ATP + L-Serine + tRNA(Ser) => PPi + AMP + L-Seryl-tRNA(Ser) in the cytosol. L-Serine:tRNA(Ser) ligase (AMP-forming) (EC 6.1.1.11), encoded by serS [b0893].
- ATP + L-Threonine + tRNA(Thr) => PPi + AMP + L-Threonyl-tRNA(Thr) in the cytosol. L-Threonine:tRNA(Thr) ligase (AMP-forming) (EC 6.1.1.3), encoded by thrS [b1719].
- ATP + L-Tryptophan + H+ + tRNA(Trp) => PPi + AMP + L-Tryptophanyl-tRNA(Trp) in the cytosol. L-Tryptophan -tRNA(Trp) ligase (AMP-forming) (EC 6.1.1.2), encoded by trpS [b3384].
- ATP + H+ + L-Tyrosine + tRNA(Tyr) => PPi + AMP + L-Tyrosyl-tRNA(Tyr) in the cytosol. L-Tyrosine:tRNA(Tyr) ligase (AMP-forming) (EC 6.1.1.1), encoded by tyrS [b1637].
- ATP + H+ + L-Valine + tRNA(Val) => PPi + AMP + L-Valyl-tRNA(Val) in the cytosol. L-Valine:tRNAVal ligase (AMP-forming) (EC 6.1.1.9), encoded by valS [b4258].

Genes: alaS, argS, asnS, aspS, cysS, glnS, b3559andb3560, hisS, ileS, leuS, metG, b1713andb1714, proS, serS, thrS, trpS, tyrS, valS